Pyrimidine catabolism in Escherichia coli MP021552 7
Subsystem of AGORA2 Escherichia coli MP021552 7, a genome-scale metabolic model of Escherichia coli MP021552 7, version 2.01. It holds 16 reactions and 18 genes.

1. ATP:2-deoxy-5-hydroxymethylcytidine-5-diphosphate phosphotransferase
   2-Deoxy-5-hydroxymethylcytidine-5-diphosphate + ATP ⇌ 2-Deoxy-5-hydroxymethylcytidine-5-triphosphate + ADP  (cytosol)
   Genes: WP_000963837.1

2. Cytosine Deaminase, EC 3.5.4.1
   cytosine + H2O + H+ → Ammonium + uracil  (cytosol)
   Genes: ECMP0215527_RS04810 or WP_001460519.1

3. Pyrimidine-Nucleoside Phosphorylase (Uracil), EC 2.4.2.2, 2.4.2.3
   phosphate + Uridine ⇌ alpha-D-Ribose 1-phosphate + uracil  (cytosol)
   Genes: ECMP0215527_RS24845 or WP_000045180.1

4. dCTP aminohydrolase (dUMP-forming)
   dCTP + 2 H2O → dUMP + Ammonium + Diphosphate  (cytosol)
   Genes: ECMP0215527_RS15545 or WP_000553564.1

5. 5-Nucleotidase (dUMP), EC 3.1.3.5, 3.1.3.89
   dUMP + H2O → Deoxyuridine + phosphate  (cytosol)
   Genes: ECMP0215527_RS05725 or ECMP0215527_RS18555

6. Dihydropyrimidinase (5, 6-Dihydrouracil), EC 3.5.2.2
   5,6-dihydrouracil + H2O → N-carbamoyl-beta-alaninate + H+  (cytosol)
   Genes: ECMP0215527_RS26590

7. Dihydropyrimidinase (Dihydrothymine), EC 3.5.2.2
   5,6-dihydrothymine + H2O → 3-Ureidoisobutyrate + H+  (cytosol)
   Genes: ECMP0215527_RS26590

8. DUTP Diphosphatase, EC 3.6.1.-, 3.6.1.23, 3.6.1.9
   dUTP + H2O → dUMP + H+ + Diphosphate  (cytosol)
   Genes: (ECMP0215527_RS23820 or WP_000976070.1) or (WP_001305111.1 or WP_001324525.1 or ECMP0215527_RS20675)

9. 5-Methylcytosine aminohydrolase, EC 3.5.4.1
   5-Methylcytosine + H2O + H+ → Ammonium + Thymine  (cytosol)
   Genes: WP_001460519.1 or ECMP0215527_RS04810

10. Thymidine Phosphorylase, EC 2.4.2.2, 2.4.2.4
   phosphate + Thymidine ⇌ 2-Deoxy-D-ribose 1-phosphate + Thymine  (cytosol)
   Genes: WP_000477811.1 or ECMP0215527_RS28140

11. 5-Nucleotidase (UMP), EC 3.1.3.5
   H2O + UMP → phosphate + Uridine  (cytosol)
   Genes: ECMP0215527_RS05725

12. 5-Nucleotidase (dCMP), EC 3.1.3.5, 3.1.3.89
   dCMP + H2O → Deoxycytidine + phosphate  (cytosol)
   Genes: ECMP0215527_RS05725

13. Deoxycytidine Deaminase, EC 3.5.4.5
   Deoxycytidine + H2O + H+ → Deoxyuridine + Ammonium  (cytosol)
   Genes: (ECMP0215527_RS15545 or WP_000553564.1) or ECMP0215527_RS05935

14. 5-Nucleotidase (CMP), EC 3.1.3.5, 3.1.3.91
   CMP + H2O → Cytidine + phosphate  (cytosol)
   Genes: ECMP0215527_RS05725

15. Cytidine Deaminase, EC 3.5.4.5
   Cytidine + H2O + H+ → Ammonium + Uridine  (cytosol)
   Genes: (ECMP0215527_RS15545 or WP_000553564.1) or ECMP0215527_RS05935

16. 5-Nucleotidase (dTMP), EC 3.1.3.35, 3.1.3.5, 3.1.3.89
   dTMP + H2O → phosphate + Thymidine  (cytosol)
   Genes: ECMP0215527_RS05725